GCF_902166045.1 (pascalaldo/bigg_models_data): Exchange and demand reactions
Organism: an organism or community that the file does not name
3 reactions.

Boundary reactions, extracellular space, both ways: 5-Dehydro-D-gluconate; Propanoyl phosphate.

Boundary reactions, cytosol, leaves the system: Siroheme.